ecoli_k12_genome (kshitijtandon/fisabio-gapseq-workshop): 3-chlorocatechol degradation I (ortho)
Organism: an organism or community that the file does not name
13 reactions and 9 genes.

1. 4-Carboxymethylenebut-2-en-4-olide lactonohydrolase, EC 3.1.1.45
   H2O + 4-Carboxymethylenebut-2-en-4-olide → H+ + Maleylacetate  (cytosol)
   Genes: YP_026268.1

2. 3-oxoadipate:NAD+ oxidoreductase, EC 1.3.1.32
   H+ + NADH + Maleylacetate → NAD + 3-Oxoadipate  (cytosol)
   Genes: NP_414846.1 or NP_415816.1 or NP_415903.4 or NP_415933.1 or NP_415961.1 or NP_416042.2 or NP_417147.1 or NP_418045.4

3. 3-oxoadipate:NADP+ oxidoreductase, EC 1.3.1.32
   H+ + NADPH + Maleylacetate → NADP + 3-Oxoadipate  (cytosol)
   Genes: NP_414846.1 or NP_415816.1 or NP_415903.4 or NP_415933.1 or NP_415961.1 or NP_416042.2 or NP_417147.1 or NP_418045.4

4. 5-fluoromuconolactone lactonohydrolase, EC 3.1.1.45
   H2O + 5-Fluoromuconolactone ⇌ 2 H+ + Maleylacetate + F-  (cytosol)
   Genes: YP_026268.1

5. 4-fluoromuconolactone lactonohydrolase, EC 3.1.1.45
   H2O + 4-Fluoromuconolactone ⇌ 2 H+ + Maleylacetate + F-  (cytosol)
   Genes: YP_026268.1

6. Protoanemonin lactonohydrolase, EC 3.1.1.45
   H2O + Protoanemonin → H+ + cis-Acetylacrylate  (cytosol)
   Genes: YP_026268.1

7. rxn03801, EC 3.1.1.45
   H2O + cis-2-Chlorodienelactone → H+ + 2-Chloromaleylacetate  (cytosol)
   Genes: YP_026268.1

8. 4-carboxymethylenebut-2-en-4-olide lactonohydrolase, EC 3.1.1.45
   H2O + 2,5-Dichloro-carboxymethylenebut-2-en-4-olide → H+ + 2,5-Dichloro-4-oxohex-2-enedioate  (cytosol)
   Genes: YP_026268.1

9. 4-carboxymethylenebut-2-en-4-olide lactonohydrolase, EC 3.1.1.45
   H2O + trans-4-Carboxymethylenebut-2-en-4-olide → H+ + Maleylacetate  (cytosol)
   Genes: YP_026268.1

10. 2,3,5-trichlorodienelactone lactonohydrolase, EC 3.1.1.45
   H2O + 2,3,5-Trichlorodienelactone → H+ + 2,3,5-Trichloromaleylacetate  (cytosol)
   Genes: YP_026268.1

11. dienelactone hydrolase, EC 3.1.1.45
   H2O + 3-Chloro-2-methyldienelactone → H+ + 3-Chloro-2-methylmaleylacetate  (cytosol)
   Genes: YP_026268.1

12. dienelactone hydrolase, EC 3.1.1.45
   H2O + 2-Chloro-5-methyl-cis-dienelactone → H+ + 2-Chloro-5-methylmaleylacetate  (cytosol)
   Genes: YP_026268.1

13. maleylacetate reductase, EC 1.3.1.32
   H+ + NADH + 5-Methylmaleylacetate → NAD + 2-Methyl-3-oxoadipate  (cytosol)
   Genes: NP_414846.1 or NP_415816.1 or NP_415903.4 or NP_415933.1 or NP_415961.1 or NP_416042.2 or NP_417147.1 or NP_418045.4

Genes: NP_414846.1, NP_415816.1, NP_415903.4, NP_415933.1, NP_415961.1, NP_416042.2, NP_417147.1, NP_418045.4, YP_026268.1